Nostoc-punctiforme (paromita98/RECONSTRUCTION-OF-GENOME-SCALE-METABOLIC-MODEL): isoprene biosynthesis II (engineered)
Organism: Nostoc punctiforme
4 reactions and 1 gene.

1. Acetyl-CoA:acetyl-CoA C-acetyltransferase (rxn00178_c0), EC 2.3.1.16, 2.3.1.9
   2 Acetyl-CoA <=> CoA + Acetoacetyl-CoA  (cytosol)

2. Isopentenyl-diphosphate delta3-delta2-isomerase (rxn00830_c0), EC 5.3.3.2
   Isopentenyldiphosphate <=> DMAPP  (cytosol)
   Genes: NC_010628_1_1497509_1496541

3. butanoyl-CoA:acetyl-CoA C-butanoyltransferase (rxn00874_c0), EC 2.3.1.16
   Acetyl-CoA + Butyryl-CoA <=> CoA + 3-Oxohexanoyl-CoA  (cytosol)

4. Isopentenyl phosphate isomerase (rxn13773_c0), EC 5.3.3.2
   Isopentenyl phosphate <=> DMAP  (cytosol)
   Genes: NC_010628_1_1497509_1496541